One subsystem of Path2Models BMID000000140512, a genome-scale metabolic model of Natrialba magadii (strain ATCC 43099 / DSM 3394 / NCIMB 2190 / MS3): 8 reactions and 16 genes.
The model assigns no subsystems; reactions are grouped by the KEGG pathway of their KEGG reaction, so a group may be only a fragment of its pathway. Arrows are two-way because the pipeline did not curate directions.

reaction | equation | compartment | EC | gene rule | PMID
R03898 | H2O + citraconate(2-) <=> D-erythro-3-methylmalate(2-) | intracellular | 4.2.1.35 | leuD or leuC | -
(2R,3S)-3-methylmalate:NAD+ oxidoreductase | NADH(2-) + CO(2) + 2-oxobutanoate <=> D-erythro-3-methylmalate(2-) + NAD(+) | intracellular | 1.1.1.85, 1.1.1.n5 | NMAG_RS04285 | -
(R)-2-Methylmalate hydro-lyase | H2O + citraconate(2-) <=> D-citramalate(2-) | intracellular | 4.2.1.35 | leuD or leuC | -
pyruvate:pyruvate acetaldehydetransferase (decarboxylating) | H(+) + 2 pyruvate <=> CO(2) + 2-acetyllactate | intracellular | 2.2.1.6, 4.1.3.18 | ilvN or ilvB or NMAG_RS12115 or NMAG_RS18810 or MetaCyc_GJAP_920_MONOMER | -
L-threo-3-Methylaspartate carboxy-aminomethylmutase | L-glutamate <=> threo-3-methyl-L-aspartate(1-) | intracellular | 5.4.99.1 | glmS or MetaCyc_GJAP_3386_MONOMER or MetaCyc_GJAP_3387_MONOMER | -
L-threo-3-Methylaspartate ammonia-lyase | mesaconate + NH4(+) <=> threo-3-methyl-L-aspartate(1-) | intracellular | 4.3.1.2 | NMAG_RS16140 or MetaCyc_GJAP_3388_MONOMER | -
Itaconate:CoA ligase (ADP-forming) | CoA + itaconate(2-) + ATP <=> itaconyl-CoA(5-) + ADP + phosphate | intracellular | 6.2.1.5 | sucD or sucC | -
R05076 | H2O + mesaconyl-C1-CoA <=> (2R,3S)-β-methylmalyl-CoA | intracellular | - | MetaCyc_GJAP_3389_MONOMER | -

Genes: leuD, leuC, NMAG_RS04285, ilvN, ilvB, NMAG_RS12115, NMAG_RS18810, MetaCyc_GJAP_920_MONOMER, glmS, MetaCyc_GJAP_3386_MONOMER, MetaCyc_GJAP_3387_MONOMER, NMAG_RS16140, MetaCyc_GJAP_3388_MONOMER, sucD, sucC, MetaCyc_GJAP_3389_MONOMER

Subsystem: C5-Branched dibasic acid metabolism